Transport in Intestinimonas butyriciproducens AF211
Subsystem of EMBL GEMs Intestinimonas butyriciproducens AF211, a genome-scale metabolic model of Intestinimonas butyriciproducens AF211. It holds 80 reactions and 74 genes.
The model file names no subsystems; reactions are grouped by the subsystem or pathway that their identifiers have in BiGG, VMH, KEGG or MetaCyc, so a group may be only a fragment of its pathway.

1. 2 Phosphoglycolate transport inout via proton symport
   H+ [extracellular space] + 2-Phosphoglycolate [extracellular space] ⇌ 2-Phosphoglycolate [cytosol] + H+ [cytosol]

2. 3  AMP transport inout via proton symport
   3'-AMP [extracellular space] + H+ [extracellular space] ⇌ H+ [cytosol] + 3'-AMP [cytosol]

3. 3  CMP transport in via proton symport
   3'-cmp [extracellular space] + H+ [extracellular space] ⇌ H+ [cytosol] + 3'-cmp [cytosol]

4. Guanosine 3  phsophate transport inout via proton symport
   3'-GMP [extracellular space] + H+ [extracellular space] ⇌ H+ [cytosol] + 3'-GMP [cytosol]

5. 3  UMP transport in via proton symport
   3'-UMP [extracellular space] + H+ [extracellular space] ⇌ H+ [cytosol] + 3'-UMP [cytosol]

6. 5 Methylthio D ribose transport inout via proton symport
   5-Methylthio-D-ribose [extracellular space] + H+ [extracellular space] ⇌ 5-Methylthio-D-ribose [cytosol] + H+ [cytosol]

7. L arabinitol transport via passive diffusion
   L Arabinitol [extracellular space] ⇌ L Arabinitol [cytosol]

8. 4 aminobenzoate extracellular to cytosol
   4-Aminobenzoate [extracellular space] ⇌ 4-Aminobenzoate [cytosol]

9. L-alanine transport via ABC system
   ATP [cytosol] + H2O [cytosol] + L-Alanine [extracellular space] → ADP [cytosol] + L-Alanine [cytosol] + H+ [cytosol] + Phosphate [cytosol]
   Genes: SRB521_RS15010 [WP_033118510_1] and WP_058116865.1 and WP_058116866.1 and SRB521_RS14990 [WP_058118594_1] and SRB521_RS15000 [WP_058118596_1]

10. L-arabinose transport via ABC system, EC 3.6.3.17
   ATP [cytosol] + H2O [cytosol] + L-Arabinose [extracellular space] → ADP [cytosol] + L-Arabinose [cytosol] + H+ [cytosol] + Phosphate [cytosol]
   Genes: WP_058118563.1 or (WP_033118691.1 and WP_058117409.1 and WP_058118563.1)

11. Cadmium transport out via ABC system, EC 3.6.3.46
   ATP [cytosol] + Cadmium [cytosol] + H2O [cytosol] → ADP [cytosol] + H+ [cytosol] + Phosphate [cytosol] + Cadmium [extracellular space]
   Genes: WP_058116821.1

12. Citrate transport in via Mg complex
   Citrate [extracellular space] + H+ [extracellular space] + Magnesium [extracellular space] → Citrate [cytosol] + H+ [cytosol] + Magnesium [cytosol]
   Genes: WP_058118307.1

13. Citrate transport in via Mn complex
   Citrate [extracellular space] + H+ [extracellular space] + Mn2+ [extracellular space] → Citrate [cytosol] + H+ [cytosol] + Mn2+ [cytosol]
   Genes: WP_058118307.1

14. Citrate transport in via Ni complex
   Citrate [extracellular space] + H+ [extracellular space] + Nickel [extracellular space] → Citrate [cytosol] + H+ [cytosol] + Nickel [cytosol]
   Genes: WP_058118307.1

15. COAt
   CoA [extracellular space] ⇌ CoA [cytosol]

16. Copper export via ATPase, EC 3.6.3.4
   ATP [cytosol] + Cu2+ [cytosol] + H2O [cytosol] → ADP [cytosol] + H+ [cytosol] + Phosphate [cytosol] + Cu2+ [extracellular space]
   Genes: WP_058117510.1

17. D-alanine transport via proton symport
   D-Alanine [extracellular space] + H+ [extracellular space] ⇌ D-Alanine [cytosol] + H+ [cytosol]
   Genes: WP_033118518.1

18. Dodecanoate transport via proton symport
   Dodecanoate (n-C12:0) [periplasm] + H+ [periplasm] → Dodecanoate (n-C12:0) [cytosol] + H+ [cytosol]

19. Dihydroxyacetone transport via facilitated diffusion
   Dihydroxyacetone [extracellular space] ⇌ Dihydroxyacetone [cytosol]

20. Dipeptide transport via ABC system  cgly
   ATP [cytosol] + H2O [cytosol] + Cys-Gly [extracellular space] → ADP [cytosol] + Cys-Gly [cytosol] + H+ [cytosol] + Phosphate [cytosol]
   Genes: SRB521_RS00805 [WP_058116850_1] and WP_058116851.1 and SRB521_RS00815 [WP_081959924_1] and WP_082636021.1

21. D-serine transport via proton symport
   H+ [extracellular space] + D-Serine [extracellular space] ⇌ H+ [cytosol] + D-Serine [cytosol]
   Genes: WP_033118518.1

22. Ethanolamine transport inout via proton symport
   Ethanolamine [extracellular space] + H+ [extracellular space] → Ethanolamine [cytosol] + H+ [cytosol]
   Genes: WP_058118288.1

23. Iron (II) transport via ABC system
   ATP [cytosol] + H2O [cytosol] + Fe2+ [extracellular space] → ADP [cytosol] + Fe2+ [cytosol] + H+ [cytosol] + Phosphate [cytosol]
   Genes: obgE [WP_033119122_1] or WP_058118078.1 or (SRB521_RS07235 [WP_033118985_1] and WP_058118078.1)

24. Iron (III) transport via ABC system, EC 3.6.3.30
   ATP [cytosol] + H2O [cytosol] + Fe3+ [extracellular space] → ADP [cytosol] + Fe3+ [cytosol] + H+ [cytosol] + Phosphate [cytosol]
   Genes: (SRB521_RS02920 [WP_033118941_1] and WP_058117016.1 and WP_082635979.1) or (SRB521_RS02920 [WP_033118941_1] and WP_082635979.1 and WP_082636025.1) or (WP_058117016.1 and WP_058117545.1 and WP_082635979.1) or (WP_058117545.1 and WP_082635979.1 and WP_082636025.1)

25. Folate transport via proton simport
   H+ [extracellular space] + Folate [extracellular space] ⇌ H+ [cytosol] + Folate [cytosol]

26. Formate transport in via proton symport
   Formate [extracellular space] + H+ [extracellular space] → Formate [cytosol] + H+ [cytosol]
   Genes: WP_058117704.1

27. D-galactose transport via ABC system, EC 3.6.3.17
   ATP [cytosol] + H2O [cytosol] + D-Galactose [extracellular space] → ADP [cytosol] + D-Galactose [cytosol] + H+ [cytosol] + Phosphate [cytosol]
   Genes: WP_082636076.1 or (SRB521_RS04780 [WP_033118183_1] and SRB521_RS04785 [WP_075704273_1] and WP_082636076.1)

28. Galactitol transport via PEP:Pyr PTS
   Phosphoenolpyruvate [cytosol] + Galactitol [extracellular space] → Galactitol 1-phosphate [cytosol] + Pyruvate [cytosol]

29. D-galacturonate transport via proton symport, reversible
   D-Galacturonate [extracellular space] + H+ [extracellular space] ⇌ D-Galacturonate [cytosol] + H+ [cytosol]

30. D-glucose transport via ABC system, EC 3.6.3.17
   ATP [cytosol] + H2O [cytosol] + D-Glucose [extracellular space] → ADP [cytosol] + D-Glucose [cytosol] + H+ [cytosol] + Phosphate [cytosol]
   Genes: WP_033118192.1 and WP_033119371.1 and WP_058118627.1

31. Glucomannan transport via ABC system
   ATP [cytosol] + H2O [cytosol] + Glucomannan (n=6 repeat units, glc beta-1,4 man) [extracellular space] → ADP [cytosol] + H+ [cytosol] + Phosphate [cytosol] + Glucomannan (n=6 repeat units, glc beta-1,4 man) [cytosol]

32. D-gluconate transport via proton symport, reversible
   D-Gluconate [extracellular space] + H+ [extracellular space] ⇌ D-Gluconate [cytosol] + H+ [cytosol]

33. D-glucuronate transport via proton symport, reversible
   D-Glucuronate [extracellular space] + H+ [extracellular space] ⇌ D-Glucuronate [cytosol] + H+ [cytosol]

34. L-glutamine transport via ABC system, EC 3.6.3.21
   ATP [cytosol] + H2O [cytosol] + L-Glutamine [extracellular space] → ADP [cytosol] + L-Glutamine [cytosol] + H+ [cytosol] + Phosphate [cytosol]
   Genes: SRB521_RS01055 [WP_033118470_1] and WP_033118471.1 and WP_058116853.1

35. L-glutamate transport via ABC system, EC 3.6.3.21
   ATP [cytosol] + H2O [cytosol] + L-Glutamate [extracellular space] → ADP [cytosol] + L-Glutamate [cytosol] + H+ [cytosol] + Phosphate [cytosol]
   Genes: WP_052082776.1 and WP_058116853.1

36. Glycine betaine transport via proton symport, reversible
   Glycine betaine [extracellular space] + H+ [extracellular space] ⇌ Glycine betaine [cytosol] + H+ [cytosol]

37. Sn-Glycerol 3-phosphate transport via ABC system, EC 3.6.3.20
   ATP [cytosol] + H2O [cytosol] + Glycerol 3-phosphate [extracellular space] → ADP [cytosol] + Glycerol 3-phosphate [cytosol] + H+ [cytosol] + Phosphate [cytosol]
   Genes: SRB521_RS15265 [WP_033118279_1] and SRB521_RS14885 [WP_033119201_1] and WP_058118152.1

38. Hexadecanoate transport via proton symport
   H+ [periplasm] + Hexadecanoate (n-C16:0) [periplasm] → H+ [cytosol] + Hexadecanoate (n-C16:0) [cytosol]
   Genes: WP_058117501.1

39. Isocitrate transport in via Mg complex
   H+ [extracellular space] + Magnesium [extracellular space] + Isocitrate [extracellular space] → H+ [cytosol] + Isocitrate [cytosol] + Magnesium [cytosol]
   Genes: WP_058118307.1

40. L-isoleucine transport via ABC system
   ATP [cytosol] + H2O [cytosol] + L-Isoleucine [extracellular space] → ADP [cytosol] + H+ [cytosol] + L-Isoleucine [cytosol] + Phosphate [cytosol]
   Genes: SRB521_RS15010 [WP_033118510_1] and WP_058116865.1 and WP_058116866.1 and SRB521_RS14990 [WP_058118594_1] and SRB521_RS15000 [WP_058118596_1]

41. L isoleucine reversible transport via proton symport
   H+ [extracellular space] + L-Isoleucine [extracellular space] ⇌ H+ [cytosol] + L-Isoleucine [cytosol]
   Genes: WP_058117552.1 or (WP_033118509.1 and WP_058118598.1)

42. Isethionate transport via ABC system
   ATP [cytosol] + H2O [cytosol] + Isethionate [extracellular space] → ADP [cytosol] + H+ [cytosol] + Phosphate [cytosol] + Isethionate [cytosol]

43. L-leucine transport via ABC system
   ATP [cytosol] + H2O [cytosol] + L-Leucine [extracellular space] → ADP [cytosol] + H+ [cytosol] + L-Leucine [cytosol] + Phosphate [cytosol]
   Genes: SRB521_RS15010 [WP_033118510_1] and WP_058116865.1 and WP_058116866.1 and SRB521_RS14990 [WP_058118594_1] and SRB521_RS15000 [WP_058118596_1]

44. L leucine reversible transport via proton symport
   H+ [extracellular space] + L-Leucine [extracellular space] ⇌ H+ [cytosol] + L-Leucine [cytosol]
   Genes: WP_058117552.1 or (WP_033118509.1 and WP_058118598.1)

45. Malate HNa lactate antiporter
   L-Lactate [cytosol] + Sodium [cytosol] + 2 H+ [extracellular space] + L-Malate [extracellular space] → 2 H+ [cytosol] + L-Malate [cytosol] + L-Lactate [extracellular space] + Sodium [extracellular space]
   Genes: WP_058118533.1

46. Maltose transport via ABC system, EC 3.6.3.19
   ATP [cytosol] + H2O [cytosol] + Maltose [extracellular space] → ADP [cytosol] + H+ [cytosol] + Maltose [cytosol] + Phosphate [cytosol]
   Genes: WP_033118192.1 and WP_033119371.1 and WP_058118627.1

47. MALTHPabc
   ATP [cytosol] + H2O [cytosol] + Maltoheptaose [extracellular space] → ADP [cytosol] + H+ [cytosol] + Maltoheptaose [cytosol] + Phosphate [cytosol]
   Genes: WP_033118192.1 and WP_033119371.1 and WP_058118627.1

48. L-methionine transport via ABC system
   ATP [cytosol] + H2O [cytosol] + L-Methionine [extracellular space] → ADP [cytosol] + H+ [cytosol] + L-Methionine [cytosol] + Phosphate [cytosol]
   Genes: WP_033117884.1 and WP_058117187.1 and WP_082636006.1

49. L methionine R oxide transport via ABC system
   ATP [cytosol] + H2O [cytosol] + L methionine R oxide [extracellular space] → ADP [cytosol] + H+ [cytosol] + Phosphate [cytosol] + L methionine R oxide [cytosol]
   Genes: WP_033117884.1 and WP_058117187.1 and WP_082636006.1

50. Magnesium transport via ABC system, EC 3.6.3.2
   ATP [cytosol] + H2O [cytosol] + Magnesium [extracellular space] → ADP [cytosol] + H+ [cytosol] + Magnesium [cytosol] + Phosphate [cytosol]
   Genes: WP_082636165.1

51. Manganese transport via ABC system, EC 3.6.3.35
   ATP [cytosol] + H2O [cytosol] + Mn2+ [extracellular space] → ADP [cytosol] + H+ [cytosol] + Mn2+ [cytosol] + Phosphate [cytosol]
   Genes: WP_058118729.1 or (WP_058117460.1 and WP_081959873.1)

52. Molybdate transport via ABC system, EC 3.6.3.29
   ATP [cytosol] + H2O [cytosol] + Molybdate [extracellular space] → ADP [cytosol] + H+ [cytosol] + Molybdate [cytosol] + Phosphate [cytosol]
   Genes: WP_058117749.1 and WP_058117750.1 and WP_058117751.1

53. Nitrate transport in via proton symport
   H+ [extracellular space] + Nitrate [extracellular space] → H+ [cytosol] + Nitrate [cytosol]

54. O-antigen unit (O5) translocase
   H+ [periplasm] + Undecaprenyl diphosphate galactose-rhamnose-mannose-abequose-acetyl [cytosol] → H+ [cytosol] + Undecaprenyl diphosphate galactose-rhamnose-mannose-abequose-acetyl [periplasm]

55. O-antigen unit (O5) translocase
   Undecaprenyl diphosphate galactose-rhamnose-mannose-abequose-acetyl [periplasm] → Undecaprenyl diphosphate galactose-rhamnose-mannose-abequose-acetyl [extracellular space]

56. Octadecanoate transport via proton symport
   H+ [periplasm] + Octadecanoate (n-C18:0) [periplasm] → H+ [cytosol] + Octadecanoate (n-C18:0) [cytosol]

57. Octadecenoate transport via proton symport
   H+ [periplasm] + Octadecenoate (n-C18:1) [periplasm] → H+ [cytosol] + Octadecenoate (n-C18:1) [cytosol]

58. Phosphate transport via ABC system, EC 3.6.3.27
   ATP [cytosol] + H2O [cytosol] + Phosphate [extracellular space] → ADP [cytosol] + H+ [cytosol] + 2 Phosphate [cytosol]
   Genes: WP_033117326.1 or (WP_033117323.1 and WP_033117324.1 and WP_033117326.1 and WP_058118296.1)

59. Phosphate transport in/out via three Na+ symporter
   3 Sodium [extracellular space] + Phosphate [extracellular space] → 3 Sodium [cytosol] + Phosphate [cytosol]
   Genes: SRB521_RS04485 [WP_033118012_1]

60. Raffinose transport in via proton symport
   H+ [extracellular space] + Raffinose [extracellular space] → H+ [cytosol] + Raffinose [cytosol]

61. D-ribose transport via ABC system, EC 3.6.3.17
   ATP [cytosol] + H2O [cytosol] + D-Ribose [extracellular space] → ADP [cytosol] + H+ [cytosol] + Phosphate [cytosol] + D-Ribose [cytosol]
   Genes: WP_033118192.1 and WP_033119371.1 and WP_058118627.1

62. Riboflavin transport in via proton symport
   H+ [extracellular space] + Riboflavin [extracellular space] → H+ [cytosol] + Riboflavin [cytosol]

63. Ferredoxin:NAD oxidoreductase ( 2 protons traslocation)
   3 H+ [cytosol] + NAD+ [cytosol] + Ferredoxin (reduced form 4:2) [cytosol] → NADH [cytosol] + 2 H+ [extracellular space] + Ferredoxin (oxidized form 4:2) [cytosol]
   Genes: rsxA [WP_033117456_1] and WP_033117457.1 and rsxC [WP_058117097_1] and SRB521_RS03565 [WP_058117098_1] and SRB521_RS03570 [WP_058117099_1] and WP_082635992.1

64. Sulfur diffusion
   Sulfur [extracellular space] ⇌ Sulfur [cytosol]
   Genes: none (spontaneous)

65. Trehalose  transport via ABC system
   ATP [cytosol] + H2O [cytosol] + Trehalose [extracellular space] → ADP [cytosol] + H+ [cytosol] + Phosphate [cytosol] + Trehalose [cytosol]
   Genes: WP_033118192.1 and WP_033119371.1 and WP_058118627.1

66. Tetradecanoate transport via proton symport
   H+ [periplasm] + Tetradecanoate (n-C14:0) [periplasm] → H+ [cytosol] + Tetradecanoate (n-C14:0) [cytosol]

67. Uracil transport in via proton symport
   H+ [extracellular space] + Uracil [extracellular space] → H+ [cytosol] + Uracil [cytosol]
   Genes: uraA [WP_033118761_1]

68. Urate permease
   H+ [extracellular space] + Urate [extracellular space] ⇌ H+ [cytosol] + Urate [cytosol]
   Genes: WP_058118416.1

69. L-valine transport via ABC system
   ATP [cytosol] + H2O [cytosol] + L-Valine [extracellular space] → ADP [cytosol] + H+ [cytosol] + Phosphate [cytosol] + L-Valine [cytosol]
   Genes: SRB521_RS15010 [WP_033118510_1] and WP_058116865.1 and WP_058116866.1 and SRB521_RS14990 [WP_058118594_1] and SRB521_RS15000 [WP_058118596_1]

70. L valine reversible transport via proton symport
   H+ [extracellular space] + L-Valine [extracellular space] ⇌ H+ [cytosol] + L-Valine [cytosol]
   Genes: WP_058117552.1 or (WP_033118509.1 and WP_058118598.1)

71. Xanthine transport in via proton symport
   H+ [extracellular space] + Xanthine [extracellular space] → H+ [cytosol] + Xanthine [cytosol]
   Genes: WP_058118416.1

72. D-xylose transport via ABC system
   ATP [cytosol] + H2O [cytosol] + D-Xylose [extracellular space] → ADP [cytosol] + H+ [cytosol] + Phosphate [cytosol] + D-Xylose [cytosol]
   Genes: WP_033118192.1 and WP_033119371.1 and WP_058118627.1

73. Calcium efflux  via ABC system, EC 3.6.3, 3.6.3.8
   ATP [cytosol] + Calcium [cytosol] + H2O [cytosol] → ADP [cytosol] + H+ [cytosol] + Phosphate [cytosol] + Calcium [extracellular space]
   Genes: WP_058118649.1

74. Citrate transport in via Ca complex
   Calcium [extracellular space] + Citrate [extracellular space] + H+ [extracellular space] → Calcium [cytosol] + Citrate [cytosol] + H+ [cytosol]
   Genes: WP_058118307.1

75. Citrate transport in via Co complex
   Citrate [extracellular space] + Co2+ [extracellular space] + H+ [extracellular space] → Citrate [cytosol] + Co2+ [cytosol] + H+ [cytosol]
   Genes: WP_058118307.1

76. Cobalt (Co+2) transport via diffusion (extracellular to cytoplasm)
   Co2+ [cytosol] ⇌ Co2+ [extracellular space]

77. Cobalt transport via ABC system
   ATP [cytosol] + H2O [cytosol] + Co2+ [extracellular space] → ADP [cytosol] + Co2+ [cytosol] + H+ [cytosol] + Phosphate [cytosol]
   Genes: (SRB521_RS06285 [WP_033116800_1] and WP_058117955.1 and SRB521_RS06280 [WP_058117957_1]) or (SRB521_RS08980 [WP_058117639_1] and WP_058117640.1 and WP_058117641.1)

78. Citrate transport in via Zn complex
   Citrate [extracellular space] + H+ [extracellular space] + Zinc [extracellular space] → Citrate [cytosol] + H+ [cytosol] + Zinc [cytosol]
   Genes: WP_058118307.1

79. Zinc transport out via antiport
   Zinc [cytosol] + H+ [extracellular space] + Potassium [extracellular space] → H+ [cytosol] + Potassium [cytosol] + Zinc [extracellular space]

80. Zinc transport via ABC system, EC 3.6.3.5
   ATP [cytosol] + H2O [cytosol] + Zinc [extracellular space] → ADP [cytosol] + H+ [cytosol] + Phosphate [cytosol] + Zinc [cytosol]
   Genes: WP_058118729.1 or (WP_058117460.1 and WP_081959873.1)